Lysine degradation in Methylobacterium sp. Leaf85
Subsystem of Methylobacterium_sp__Leaf85_SEED_model (roschlec/phdproject), a genome-scale metabolic model of Methylobacterium sp. Leaf85. It holds 5 reactions and 4 genes.
The model file names no subsystems; reactions are grouped by the subsystem or pathway that their identifiers have in BiGG, VMH, KEGG or MetaCyc, so a group may be only a fragment of its pathway.

1. 6-Amino-2-oxohexanoate cyclation
   2-Oxo-6-aminocaproate => H2O + H+ + delta1-Piperideine-2-carboxylate  (cytosol_0)
   Genes: unknown gene

2. Butanoyl-CoA:(acceptor) 2,3-oxidoreductase, EC 1.3.1.44, 1.3.8.1
   NADH + H+ + Crotonyl-CoA => NAD + Butyryl-CoA  (cytosol_0)
   Genes: fig|1736241.4.peg.3538

3. N2 D 1 carboxylethyl L lysine NADP oxidoreductase L lysine forming, EC 1.5.1.16
   H2O + NADP + Lysopine <=> NADPH + Pyruvate + L-Lysine + H+  (cytosol_0)
   Genes: fig|1736241.4.peg.578

4. L lysine carboxy lyase cadaverine forming, EC 4.1.1.18
   L-Lysine + H+ => CO2 + Cadaverine  (cytosol_0)
   Genes: fig|1736241.4.peg.2701

5. lysine racemase, EC 5.1.1.5, 5.1.1.9
   L-Lysine <=> D-Lysine  (cytosol_0)
   Genes: fig|1736241.4.peg.4814